One subsystem of AGORA2 Escherichia coli 3431, a genome-scale metabolic model of Escherichia coli 3431, version 2.01: 15 reactions and 21 genes.

- 5-amino-1-(5-phospho-D-ribosyl)imidazole + H2O → 4-Amino-5-hydroxymethyl-2-methylpyrimidine + glycolaldehyde + 0.5 O2 + phosphate in the cytosol. 4-amino-5-hydroxymethyl-2-methylpyrimidine synthetase, encoded by EC3431_RS13520.
- 4-Amino-5-hydroxymethyl-2-methylpyrimidine + ATP → 4-Amino-2-methyl-5-phosphomethylpyrimidine + ADP + H+ in the cytosol. hydroxymethylpyrimidine kinase (ATP) (EC 2.7.1.49), encoded by EC3431_RS15610.
- 4-Amino-2-methyl-5-phosphomethylpyrimidine + ATP → 2-Methyl-4-amino-5-hydroxymethylpyrimidine diphosphate + ADP in the cytosol. phosphomethylpyrimidine kinase (EC 2.7.4.7), encoded by 670892.3.1626_18.peg.
- 2-Methyl-4-amino-5-hydroxymethylpyrimidine diphosphate + 4-Methyl-5-(2-phosphoethyl)-thiazole + H+ → Diphosphate + Thiamin monophosphate in the cytosol. thiamine-phosphate diphosphorylase (EC 2.5.1.3), encoded by EC3431_RS13525.
- H2O + Thiamin monophosphate → phosphate + Thiamin in the cytosol. Thiamin Phosphatase (EC 3.1.3.1, 3.1.3.100, 3.1.3.2), encoded by WP_001299673.1.
- ATP + Thiamin → ADP + H+ + Thiamin monophosphate in the cytosol. thiamine kinase (EC 2.7.1.89), encoded by EC3431_RS15855 or WP_001116592.1.
- ATP + Thiamin monophosphate → ADP + Thiamine diphosphate in the cytosol. thiamine-phosphate kinase (EC 2.7.4.16), encoded by WP_000742109.1 or EC3431_RS09070.
- 2-Methyl-4-amino-5-hydroxymethylpyrimidine diphosphate + 4-Methyl-5-[2-(phosphonooxy)ethyl]-1,3-thiazole-2-carboxylate + 2 H+ ⇌ CO2 + Diphosphate + Thiamin monophosphate in the cytosol. Thiamine-phosphate diphosphorylase, encoded by 670892.3.2261_5.peg.
- H2O + Thiamin → 4-Amino-5-hydroxymethyl-2-methylpyrimidine + 4-Methyl-5-(2-hydroxyethyl)-thiazole + H+ in the cytosol. thiaminase (EC 3.5.99.2), encoded by EC3431_RS10185 or WP_001237072.1.
- 4-Methyl-5-(2-hydroxyethyl)-thiazole + ATP → 4-Methyl-5-(2-phosphoethyl)-thiazole + ADP + H+ in the cytosol. hydroxyethylthiazole kinase (EC 2.7.1.50), encoded by EC3431_RS15615 or WP_001195627.1.
- 5-amino-1-(5-phospho-D-ribosyl)imidazole + H2O + NAD+ → 4-Amino-2-methyl-5-phosphomethylpyrimidine + 2 Formate + 3 H+ + NADH in the cytosol. 4-amino-2-methyl-5-phosphomethylpyrimidine synthetase, no gene assigned.
- 5-amino-1-(5-phospho-D-ribosyl)imidazole + S-Adenosyl-L-methionine → 4-Amino-2-methyl-5-phosphomethylpyrimidine + carbon monoxide + 5-Deoxyadenosine + Formate + 2 H+ + L-methionine in the cytosol. 4-amino-2-methyl-5-phosphomethylpyrimidine synthetase, encoded by 670892.3.2262_16.peg.
- Adenylyl-[ThiS protein] + S-sulfanylcysteine-[IscS protein] + NADPH ⇌ AMP + HS-[IscS protein] + NADP+ + Thiocarboxy-[ThiS protein] in the cytosol. tRNA uracil 4-sulfurtransferase, encoded by 670892.3.3260_15.peg.
- 1-deoxy-D-xylulose 5-phosphate + Iminoglycine + Thiocarboxy-[ThiS protein] ⇌ 2-[(2R,5Z)-2-Carboxy-4-methylthiazol-5(2H)-ylidene]ethyl phosphate + 2 H2O + H+ + [ThiS protein] in the cytosol. Thiazole synthase, encoded by 670892.3.2258.peg.
- ATP + L-cysteine + 1-deoxy-D-xylulose 5-phosphate + L-tyrosine → 4-Hydroxy-benzyl alcohol + 4-Methyl-5-(2-phosphoethyl)-thiazole + L-alanine + AMP + CO2 + H2O + H+ + Diphosphate in the cytosol. thiazole phosphate synthesis, encoded by EC3431_RS13535 and EC3431_RS13540 and unknown genes and WP_000577988.1 and EC3431_RS13530.

Genes: EC3431_RS13520, 670892.3.2262_16.peg, 670892.3.2258.peg, EC3431_RS15615, WP_001195627.1, EC3431_RS15610, 670892.3.1626_18.peg, 670892.3.3260_15.peg, WP_001299673.1, EC3431_RS13535, EC3431_RS13540, WP_000577988.1, EC3431_RS13530, EC3431_RS15855, WP_001116592.1, EC3431_RS10185, WP_001237072.1, WP_000742109.1, EC3431_RS09070, EC3431_RS13525, 670892.3.2261_5.peg

Subsystem: Thiamine metabolism